Path2Models BMID000000140843: Valine, leucine and isoleucine biosynthesis
Organism: Staphylococcus aureus (strain JH1)
24 reactions and 13 genes.
The model assigns no subsystems; reactions are grouped by the KEGG pathway of their KEGG reaction, so a group may be only a fragment of its pathway. Arrows are two-way because the pipeline did not curate directions.

reaction | equation | compartment | EC | gene rule | PMID
R03898 | H2O + citraconate(2-) <-> D-erythro-3-methylmalate(2-) | intracellular | 4.2.1.35 | SaurJH1_2133 or SaurJH1_2134 | -
(2R,3S)-3-methylmalate:NAD+ oxidoreductase | NADH(2-) + CO(2) + 2-oxobutanoate <-> D-erythro-3-methylmalate(2-) + NAD(+) | intracellular | 1.1.1.85, 1.1.1.n5 | SaurJH1_2132 | -
3-Isopropylmalate:NAD+ oxidoreductase | H(+) + NADH(2-) + (2S)-2-isopropyl-3-oxosuccinate(2-) <-> NAD(+) + (2R,3S)-3-isopropylmalate(2-) | intracellular | 1.1.1.85 | SaurJH1_2132 | -
3-Isopropylmalate hydro-lyase | (2R,3S)-3-isopropylmalate(2-) <-> 2-isopropylmaleate(2-) + H2O | intracellular | 4.2.1.33 | SaurJH1_2133 or SaurJH1_2134 | -
2-Isopropylmalate hydro-lyase | (2S)-2-isopropylmalate(2-) <-> 2-isopropylmaleate(2-) + H2O | intracellular | 4.2.1.33 | SaurJH1_2133 or SaurJH1_2134 | -
L-leucine:NAD+ oxidoreductase (deaminating) | H(+) + NADH(2-) + NH4(+) + 4-methyl-2-oxopentanoate <-> L-leucine zwitterion + H2O + NAD(+) | intracellular | 1.4.1.9 | SaurJH1_0591 | -
L-Leucine:2-oxoglutarate aminotransferase | 4-methyl-2-oxopentanoate + L-glutamate <-> L-leucine zwitterion + 2-oxoglutarate | intracellular | 2.6.1.42, 2.6.1.6, 2.6.1.67 | SaurJH1_0591 | -
L-Valine:2-oxoglutarate aminotransferase | 3-methyl-2-oxobutanoate + L-glutamate <-> L-valine zwitterion + 2-oxoglutarate | intracellular | 2.6.1.42, 2.6.1.6 | SaurJH1_0591 | -
L-Isoleucine:2-oxoglutarate aminotransferase | 2-oxoglutarate + L-isoleucine zwitterion <-> (S)-3-methyl-2-oxovalerate + L-glutamate | intracellular | 2.6.1.42, 2.6.1.67 | SaurJH1_0591 | -
(R)-2,3-Dihydroxy-3-methylpentanoate hydro-lyase | H2O + (S)-3-methyl-2-oxovalerate <-> (2R,3R)-2,3-dihydroxy-3-methylpentanoate | intracellular | 4.2.1.9 | SaurJH1_2127 | -
(R)-2,3-Dihydroxy-3-methylpentanoate:NADP+ oxidoreductase (isomerizing) | H(+) + (R)-3-hydroxy-3-methyl-2-oxopentanoate + NADPH <-> (2R,3R)-2,3-dihydroxy-3-methylpentanoate + NADP(+) | intracellular | 1.1.1.86 | SaurJH1_2130 | -
(R)-2,3-Dihydroxy-3-methylbutanoate:NADP+ oxidoreductase (isomerizing) | H(+) + 3-hydroxy-3-methyl-2-oxobutanoate + NADPH <-> NADP(+) + 2,3-dihydroxy-3-methylbutanoate | intracellular | 1.1.1.86 | SaurJH1_2130 | -
2,3-Dihydroxy-3-methylbutanoate hydro-lyase | 2,3-dihydroxy-3-methylbutanoate <-> H2O + 3-methyl-2-oxobutanoate | intracellular | 4.2.1.9 | SaurJH1_2127 | -
acetyl-CoA:3-methyl-2-oxobutanoate C-acetyltransferase (thioester-hydrolysing, carboxymethyl-forming) | H2O + acetyl-CoA(4-) + 3-methyl-2-oxobutanoate <-> H(+) + CoA + (2S)-2-isopropylmalate(2-) | intracellular | 2.3.3.13, 4.1.3.12 | SaurJH1_0995 or SaurJH1_2131 | -
L-Valine:pyruvate aminotransferase | 3-methyl-2-oxobutanoate + L-alanine zwitterion <-> L-valine zwitterion + pyruvate | intracellular | 2.6.1.66 | SaurJH1_0591 | -
pyruvate:2-oxobutanoate acetaldehydetransferase (decarboxylating) | H(+) + 2-oxobutanoate + pyruvate <-> (S)-2-hydroxy-2-ethyl-3-oxobutanoate + CO(2) | intracellular | 2.2.1.6, 4.1.3.18 | SaurJH1_2128 or SaurJH1_2129 or SaurJH1_2276 | -
(S)-2-Aceto-2-hydroxybutanoate:NADP+ oxidoreductase (isomerizing) | (S)-2-hydroxy-2-ethyl-3-oxobutanoate <-> (R)-3-hydroxy-3-methyl-2-oxopentanoate | intracellular | 1.1.1.86, 5.4.99.3 | SaurJH1_2130 | -
pyruvate:pyruvate acetaldehydetransferase (decarboxylating) | H(+) + 2 pyruvate <-> CO(2) + 2-acetyllactate | intracellular | 2.2.1.6, 4.1.3.18 | SaurJH1_2128 or SaurJH1_2129 or SaurJH1_2276 | -
2-Acetolactate methylmutase | 3-hydroxy-3-methyl-2-oxobutanoate <-> 2-acetyllactate | intracellular | 1.1.1.86, 5.4.99.3 | SaurJH1_2130 | -
R01652 | H(+) + (2S)-2-isopropyl-3-oxosuccinate(2-) <-> CO(2) + 4-methyl-2-oxopentanoate | intracellular | 1.1.1.85 | SaurJH1_2132 | -
L-Valine:NAD+ oxidoreductase(deaminating) | H(+) + NADH(2-) + NH4(+) + 3-methyl-2-oxobutanoate <-> L-valine zwitterion + H2O + NAD(+) | intracellular | 1.4.1.23, 1.4.1.9 | SaurJH1_0591 | -
L-Isoleucine:NAD+ oxidoreductase(deaminating) | H2O + L-isoleucine zwitterion + NAD(+) <-> H(+) + NADH(2-) + NH4(+) + (S)-3-methyl-2-oxovalerate | intracellular | 1.4.1.9 | SaurJH1_0591 | -
L-threonine ammonia-lyase (2-oxobutanoate-forming) | NH4(+) + 2-oxobutanoate <-> L-threonine zwitterion | intracellular | 4.3.1.19 | SaurJH1_1527 or SaurJH1_2135 | -
(R)-2-Methylmalate hydro-lyase | H2O + citraconate(2-) <-> D-citramalate(2-) | intracellular | 4.2.1.35 | SaurJH1_2133 or SaurJH1_2134 | -